De Novo Triacylglycerol Biosynthesis TG(20:0/i-14:0/a-25:0) (SMP0034144, PW035046)

Organism: Homo sapiens
Category: Metabolite Pathway / Metabolic

Reactions and transport:
1. NADH + Dihydroxyacetone phosphate + Hydrogen Ion => NAD + Glycerol 3-phosphate; enzyme: Glycerol-3-phosphate dehydrogenase [NAD(+)], cytoplasmic (GPD1)
2. Eicosanoyl-CoA + Glycerol 3-phosphate => Coenzyme A + LPA(20:0/0:0); enzyme: Glycerol-3-phosphate acyltransferase 1, mitochondrial (GPAM)
3. LPA(20:0/0:0) + Isotetradecanoyl-CoA => Coenzyme A + PA(20:0/i-14:0); enzyme: 1-acyl-sn-glycerol-3-phosphate acyltransferase alpha (AGPAT1)
4. Water + PA(20:0/i-14:0) => DG(20:0/i-14:0/0:0) + Phosphate; enzyme: Phosphatidate phosphatase LPIN1 (LPIN1)
5. DG(20:0/i-14:0/0:0) + Anteisopentacosanoyl-CoA => Coenzyme A + TG(20:0/i-14:0/a-25:0); enzyme: Diacylglycerol O-acyltransferase 1 (DGAT1)

Linked pathways:
Glycolysis via Dihydroxyacetone phosphate

Proteins:
Glycerol-3-phosphate acyltransferase 1, mitochondrial (GPAM, Q9HCL2); Glycerol-3-phosphate dehydrogenase [NAD(+)], cytoplasmic (GPD1, P21695); 1-acyl-sn-glycerol-3-phosphate acyltransferase alpha (AGPAT1, Q99943); Diacylglycerol O-acyltransferase 1 (DGAT1, O75907); Phosphatidate phosphatase LPIN1 (LPIN1, Q14693)

Metabolites:
Anteisopentacosanoyl-CoA; Coenzyme A; DG(20:0/i-14:0/0:0); Dihydroxyacetone phosphate; Eicosanoyl-CoA; Glycerol 3-phosphate; Hydrogen Ion; Isotetradecanoyl-CoA; LPA(20:0/0:0); NAD; NADH; PA(20:0/i-14:0); Phosphate; TG(20:0/i-14:0/a-25:0); Water

Description:
A triglyceride (TG, triacylglycerol, TAG, or triacylglyceride) is an ester derived from glycerol and three fatty acids. Triglycerides are the main constituents of body fat in humans and other animals, as well as vegetable fat. They are also present in the blood to enable the bidirectional transference of adipose fat and blood glucose from the liver, and are a major component of human skin oils. (Wikipedia) De novo biosynthesis of triglycerides is also known as the phosphatidic acid pathway, and it is mainly associated with the liver and adipose tissue. All membrane-localized enzymes are coloured dark green in the image. First, dihydroxyacetone phosphate (or glycerone phosphate) from glycolysis is used by the cytosolic enzyme glycerol-3-phosphate dehydrogenase [NAD(+)] to synthesize sn-glycerol 3-phosphate. Second, the mitochondrial outer membrane enzyme glycerol-3-phosphate acyltransferase esterifies an acyl-group to the sn-1 position of sn-glycerol 3-phosphate to form 1-acyl-sn-glycerol 3-phosphate (lysophosphatidic acid or LPA). The next three steps are localized to the endoplasmic reticulum membrane. The enzyme 1-acyl-sn-glycerol-3-phosphate acyltransferase converts LPA into phosphatidic acid (1,2-diacyl-sn-glycerol 3-phosphate) by esterifying an acyl-group to the sn-2 position of the glycerol backbone. Next, magnesium-dependent phosphatidate phosphatase catalyzes the conversion of phosphatidic acid into diacylglycerol. Last, the enzyme diacylglycerol O-acyltransferase synthesizes triacylglycerol from diacylglycerol and a fatty acyl-CoA.

References:
PMID 18238778, PMID 21873652, PMID 16214399, PMID 8944226, PMID 24549054, PMID 7772607, PMID 14702039, PMID 17974005